One subsystem of Model Exported from COBRA Toolbox (emilpaulitz/PCM), a genome-scale metabolic model of Arabidopsis thaliana: 3 reactions and 2 genes.

1. L-arogenate:NADP+ oxidoreductase, EC 1.3.1.78
   Nicotinamide adenine dinucleotide phosphate + Arogenate → Nicotinamide adenine dinucleotide phosphate - reduced + CO2, carbon dioxide + L-Tyrosine  (chloroplast)
   Genes: KIW84_041224

2. Chorismate pyruvatemutase, EC 5.4.99.5
   Chorismate ⇌ Prephenate  (chloroplast)

3. L-arogenate:2-oxoglutarate aminotransferase, EC 2.6.1.57, 2.6.1.78
   Oxaloacetate + Arogenate ⇌ Aspartate + Prephenate  (chloroplast)
   Genes: AAT [At2g22250]
   Note: Imported from aragem model, gpr from Uniprot

Genes: KIW84_041224, AAT

Subsystem: MetaCyc:L-tyrosine biosynthesis II